Sulfur cycle - Anabaena sp. 90
KEGG pathway anb01320
Organism: Anabaena sp. 90 (Prokaryotes > Bacteria > Cyanobacteriota > Anabaena)
Projected from a reference pathway through KEGG orthologs, so not all of it need apply to this organism.
Only part of this genome's gene assignments is listed here.
Class: Pathway map

Assimilatory sulfate reduction, sulfate => H2S (module M00176, partly present):
(1) Sulfate => Adenylyl sulfate. ATP + Sulfate <=> Diphosphate + Adenylyl sulfate (R00529, EC 2.7.7.4). Catalysed by sulfate adenylyltransferase: ANA_C11831.
(2) Adenylyl sulfate => 3'-Phosphoadenylyl sulfate. Reaction R00509.
(3) 3'-Phosphoadenylyl sulfate => Sulfite. Thioredoxin + 3'-Phosphoadenylyl sulfate <=> Thioredoxin disulfide + Sulfite + Adenosine 3',5'-bisphosphate (R02021, EC 1.8.4.8). Catalysed by phosphoadenosine phosphosulfate reductase: ANA_C20126.
(4) Sulfite => Hydrogen sulfide. Hydrogen sulfide + 6 Oxidized ferredoxin + 3 H2O <=> Sulfite + 6 Reduced ferredoxin + 6 H+ (R00859, EC 1.8.7.1). Catalysed by sulfite reductase (ferredoxin): ANA_C13412.

Further reactions:
Hydrogen sulfide => L-Cysteine. O-Acetyl-L-serine + Hydrogen sulfide <=> L-Cysteine + Acetate (R00897, EC 2.5.1.47). Catalysed by cysteine synthase: cysK (ANA_C11450), ANA_C12362, cysK (ANA_C13261), cysK (ANA_C20309).

Modules complete in this genome:
Cysteine biosynthesis, serine => cysteine (M00021)
